AGORA2 Escherichia coli str K 12 substr MDS42: Butanoate metabolism
Organism: Escherichia coli str K 12 substr MDS42
10 reactions and 10 genes.

- (S)-3-hydroxybutanoyl-CoA(4-) <=> (R)-3-hydroxybutanoyl-CoA(4-) in the cytosol. (S)-3-Hydroxybutanoyl-coa[c] 3-epimerase (EC 5.1.2.3), encoded by ECMDS42_RS09790 or ECMDS42_RS16810.
- (R)-3-hydroxybutyrate + NAD+ <=> Acetoacetate + H+ + NADH in the cytosol. (R)-3-Hydroxybutanoate:NAD+ oxidoreductase (EC 1.1.1.30), encoded by ECMDS42_RS11490.
- Acetoacetyl-CoA + Acetate <=> Acetoacetate + Acetyl-CoA in the cytosol. Acetyl-CoA:acetoacetyl-CoA transferase, reversible (EC 2.8.3.8), encoded by (ECMDS42_RS09175 or ECMDS42_RS07020) and (ECMDS42_RS09180 or ECMDS42_RS07020).
- Acetyl-CoA + Butyrate => Acetate + Butanoyl-CoA in the cytosol. Acetyl-CoA:butyrate-CoA transferase (EC 2.8.3.8), no gene assigned.
- crotonoyl-CoA(4-) + H+ + NADH <=> Butanoyl-CoA + NAD+ in the cytosol. acyl-CoA dehydrogenase (butanoyl-CoA) (EC 1.3.8.1), encoded by ECMDS42_RS01080.
- Butanoyl-CoA + FAD => crotonoyl-CoA(4-) + FADH2 in the cytosol. acyl-CoA dehydrogenase (butanoyl-CoA), no gene assigned.
- FAD + glutaryl-CoA(5-) + H+ => crotonoyl-CoA(4-) + CO2 + FADH2 in the cytosol. glutaryl-CoA dehydrogenase (EC 1.3.8.6), no gene assigned.
- D-Malate + NAD+ => CO2 + NADH + Pyruvate in the cytosol. malate decarboxylating oxidoreductase (decarboxylating) (EC 1.1.1.83), encoded by ECMDS42_RS07575 and ECMDS42_RS07575.
- H2O + NAD+ + Succinic semialdehyde <=> 2 H+ + NADH + Succinate in the cytosol. succinate-semialdehyde dehydrogenase (NAD), reversible (EC 1.2.1.16, 1.2.1.24), encoded by ECMDS42_RS06355.
- H2O + NADP+ + Succinic semialdehyde <=> 2 H+ + NADPH + Succinate in the cytosol. succinate-semialdehyde dehydrogenase (NADP), reversible (EC 1.2.1.16), encoded by ECMDS42_RS11105.

Genes: ECMDS42_RS09790, ECMDS42_RS16810, ECMDS42_RS09175, ECMDS42_RS07020, ECMDS42_RS09180, ECMDS42_RS01080, ECMDS42_RS11490, ECMDS42_RS07575, ECMDS42_RS06355, ECMDS42_RS11105